Model Exported from COBRA Toolbox (emilpaulitz/PCM): Vitamin B6 metabolism
Organism: an organism or community that the file does not name
9 reactions and 3 genes.

reaction | equation | compartment | EC | gene rule | PMID
R00277: pyridoxamine-5'-phosphate:oxygen oxidoreductase (deaminating) | H2O, water + O2, oxygen + H+, proton + Pyridoxamine phosphate → Ammonia + Hydrogen peroxide + Pyridoxal phosphate | chloroplast | 1.4.3.5 | At5g49970 | -
R00173: pyridoxal-5'-phosphate phosphohydrolase | H2O, water + Pyridoxal phosphate ⇌ Orthophosphate + 2 H+, proton + Pyridoxal | chloroplast | 3.1.3.74 | At2g33255 | -
R01708: pyridoxine:NADP+ 4-oxidoreductase | Nicotinamide adenine dinucleotide phosphate + Pyridoxine ⇌ Nicotinamide adenine dinucleotide phosphate - reduced + H+, proton + Pyridoxal | chloroplast | 1.1.1.65 | At5g53580 | -
R00174: ATP:pyridoxal 5'-phosphotransferase | Adenosine 5-triphosphate + H+, proton + Pyridoxal → Adenosine 5-diphosphate + Pyridoxal phosphate | chloroplast | 2.7.1.35 | - | -
R01909: ATP:pyridoxine 5'-phosphotransferase | Adenosine 5-triphosphate + H+, proton + Pyridoxine → Adenosine 5-diphosphate + Pyridoxine phosphate | chloroplast | 2.7.1.35 | - | -
R00278: pyridoxine 5'-phosphate:oxygen oxidoreductase | O2, oxygen + Pyridoxine phosphate → Hydrogen peroxide + Pyridoxal phosphate | chloroplast | 1.4.3.5 | At5g49970 | -
R01911: pyridoxine-5'-phosphate phosphohydrolase | H2O, water + Pyridoxine phosphate → Orthophosphate + 2 H+, proton + Pyridoxine | chloroplast | 3.1.3.74 | - | -
R02493: ATP:pyridoxal 5'-phosphotransferase | Adenosine 5-triphosphate + H+, proton + Pyridoxamine → Adenosine 5-diphosphate + Pyridoxamine phosphate | chloroplast | 2.7.1.35 | - | -
R01710: pyridoxamine:oxygen oxidoreductase (deaminating) | H2O, water + O2, oxygen + H+, proton + Pyridoxamine ⇌ Ammonia + Hydrogen peroxide + Pyridoxal | chloroplast | 1.4.3.5 | At5g49970 | -

Genes: At5g49970, At5g53580, At2g33255